Pathway: Sulfur relay system - Vibrio anguillarum 775
KEGG pathway van04122
Organism: Vibrio anguillarum 775 (Prokaryotes > Bacteria > other Gammaproteobacteria > Vibrio)
Projected from a reference pathway through KEGG orthologs, so not all of it need apply to this organism.
Class: Genetic Information Processing > Folding, sorting and degradation

Ubiquitin and ubiquitin-like proteins (Ubls) are signalling messengers that control many cellular functions, such as cell proliferation, apoptosis, and DNA repair. It is suggested that Ub-protein modification evolved from prokaryotic sulfurtransfer systems. Molybdenum cofactor (Moco) and thiamin are sulfur-containing cofactors whose biosynthesis includes a key sulfur transfer step that uses unique sulfur carrier proteins, MoaD and ThiS. Ubiquitin, MoaD, and ThiS are all structurally related proteins whose C-termini are activated through adenylation by homologous E1-like enzymes. s2T biosynthesis may share similar chemistry with Moco and thiamin synthesis. In Saccharomyces cerevisiae, Urm1 and Uba4 function as part of a ubl protein conjugation system, though they have sequence homology to bacterial sulfur-transfer enzymes and the ability to function in sulfur transfer.

Interactions and regulation (reference wiring, genes placed by orthology):
* VAA_00519 [iscS] activates VAA_01624 [TST].
* VAA_00519 [iscS] activates VAA_00859 [tusA].
* VAA_00859 [tusA] activates VAA_00127 [tusD].
* VAA_00127 [tusD] activates VAA_00128 [tusC] and VAA_01893 [tusE].
* VAA_01893 [tusE] activates VAA_02206 [mnmA] by binding.
* VAA_02379 [moaD] binds VAA_01625 [moeB].
* VAA_02379 [moaD] activates VAA_02378 [MOCS2B].
* VAA_00519 [iscS] activates VAA_01625 [moeB].
* VAA_00129 [tusB] activates VAA_00128 [tusC].
* VAA_00519 [iscS] activates VAA_01160 [thiI].
* VAA_01160 [thiI] binds VAA_00206 [thiF].
* VAA_00207 [thiS] activates VAA_00206 [thiF].

Genes:
* VAA_00519: Cysteine desulfurase [K04487; EC 2.8.1.7]
* VAA_01624: 3-mercaptopyruvate sulfurtransferase [K01011; EC 2.8.1.1, 2.8.1.2]
* VAA_00859: Hypothetical transcriptional regulatory protein [K04085; EC 2.8.1.-]
* VAA_00129: hypothetical protein [K07237]
* VAA_00128: DsrF [K07236]
* VAA_00127: DsrE protein-like protein [K07235; EC 2.8.1.-]
* VAA_01893: DsrC protein-like protein [K11179; EC 2.8.1.-]
* VAA_02206: tRNA (5-methylaminomethyl-2-thiouridylate)-methyltransferase [K00566; EC 2.8.1.13]
* VAA_02378: Molybdopterin converting factor, large subunit [K03635; EC 2.8.1.12]
* VAA_02382: Molybdenum cofactor biosynthesis protein A [K03639; EC 4.1.99.22]
* VAA_02379: Molybdopterin converting factor, small subunit [K03636]
* VAA_01625: Molybdopterin biosynthesis MoeB protein [K21029; EC 2.7.7.80]
* VAA_02380: Molybdenum cofactor biosynthesis protein C [K03637; EC 4.6.1.17]
* VAA_02381: Molybdenum cofactor biosynthesis protein B [K03638; EC 2.7.7.75]
* VAA_01160: ThiI [K03151; EC 2.8.1.4]
* VAA_00207: ThiS [K03154]
* VAA_00206: ThiF [K03148; EC 2.7.7.73]
